Transport, extracellular in Lactobacillus pontis DSM 8475
Subsystem of EMBL GEMs Lactobacillus pontis DSM 8475, a genome-scale metabolic model of Lactobacillus pontis DSM 8475. It holds 37 reactions and 18 genes.
The model file names no subsystems; reactions are grouped by the subsystem or pathway that their identifiers have in BiGG, VMH, KEGG or MetaCyc, so a group may be only a fragment of its pathway.

- Acetaldehyde [extracellular space] ⇌ Acetaldehyde [cytosol]. Acetaldehyde reversible transport, spontaneous (no gene).
- D Arabinose [extracellular space] ⇌ D Arabinose [cytosol]. D arabinose reversible transport, no gene assigned.
- L-Arginine [extracellular space] + H+ [extracellular space] → L-Arginine [cytosol] + H+ [cytosol]. L arganine reversible transport via proton symport, encoded by LP475_RS07335 [WP_057805950_1].
- Benzoate [extracellular space] ⇌ Benzoate [cytosol]. Benzoate transport (diffusion), spontaneous (no gene).
- Choline [extracellular space] + H+ [extracellular space] ⇌ Choline [cytosol] + H+ [cytosol]. Choline transport via proton symport, no gene assigned.
- CO2 [extracellular space] ⇌ CO2 [cytosol]. CO2 transporter via diffusion, spontaneous (no gene).
- Cytidine [extracellular space] + Sodium [extracellular space] → Cytidine [cytosol] + Sodium [cytosol]. Cytidine transport in via sodium symport, encoded by LP475_RS00430 [WP_057806351_1].
- Ethanolamine [extracellular space] ⇌ Ethanolamine [cytosol]. Ethanolamine transport via diffusion  extracellular, no gene assigned.
- D-Glyceraldehyde [extracellular space] ⇌ D-Glyceraldehyde [cytosol]. Glyceraldehyde facilitated diffusion, no gene assigned.
- Glycine [extracellular space] + H+ [extracellular space] ⇌ Glycine [cytosol] + H+ [cytosol]. Glycine reversible transport via proton symport, encoded by LP475_RS04320 [WP_057806254_1] or LP475_RS05965 [WP_057806641_1].
- Guanine [extracellular space] + H+ [extracellular space] → Guanine [cytosol] + H+ [cytosol]. Guanine reversible transport via proton symport, encoded by LP475_RS04615 [WP_057806059_1].
- H2O [extracellular space] ⇌ H2O [cytosol]. H2O transport via diffusion, spontaneous (no gene).
- Hydrogen sulfide [extracellular space] ⇌ Hydrogen sulfide [cytosol]. H2St, spontaneous (no gene).
- H+ [extracellular space] + Hypoxanthine [extracellular space] → H+ [cytosol] + Hypoxanthine [cytosol]. Hypoxanthine reversible transport via proton symport, encoded by LP475_RS04615 [WP_057806059_1].
- H+ [extracellular space] + Lactose [extracellular space] ⇌ H+ [cytosol] + Lactose [cytosol]. Lactose transport via proton symport, no gene assigned.
- H+ [extracellular space] + L-Lysine [extracellular space] → H+ [cytosol] + L-Lysine [cytosol]. L lysine reversible transport via proton symport, encoded by LP475_RS06850 [WP_057807992_1].
- H+ [extracellular space] + Melibiose [extracellular space] → H+ [cytosol] + Melibiose [cytosol]. Melibiose transport in via symport, encoded by LP475_RS07730 [WP_057807272_1].
- Sodium [cytosol] + H+ [extracellular space] → H+ [cytosol] + Sodium [extracellular space]. Sodium proton antiporter  HNA is 11, encoded by LP475_RS05240 [WP_057806224_1] or WP_057806851.1 or LP475_RS07930 [WP_057806888_1].
- 2 Sodium [cytosol] + 3 H+ [extracellular space] → 3 H+ [cytosol] + 2 Sodium [extracellular space]. Sodium proton antiporter (H:NA is 1.5), encoded by LP475_RS07930 [WP_057806888_1].
- Ammonium [extracellular space] ⇌ Ammonium [cytosol]. Ammonia reversible transport, encoded by LP475_RS00185 [WP_057807840_1] (can also be spontaneous).
- H+ [extracellular space] + NMN [extracellular space] → H+ [cytosol] + NMN [cytosol]. Nmntp, encoded by pnuC [WP_057807710_1].
- O2 [extracellular space] ⇌ O2 [cytosol]. O2 transport  diffusion, spontaneous (no gene).
- Sodium [extracellular space] + (R)-Pantothenate [extracellular space] ⇌ Sodium [cytosol] + (R)-Pantothenate [cytosol]. Pantothenate sodium symporter, no gene assigned.
- H+ [extracellular space] + L-Proline [extracellular space] ⇌ H+ [cytosol] + L-Proline [cytosol]. L proline reversible transport via proton symport, encoded by LP475_RS07340 [WP_083479761_1].
- Ornithine [cytosol] + Putrescine [extracellular space] ⇌ Putrescine [cytosol] + Ornithine [extracellular space]. Putrescine/ornithine antiporter, encoded by LP475_RS04960 [WP_057807608_1].
- Pyridoxine [extracellular space] ⇌ Pyridoxine [cytosol]. Pyridoxine transport via diffusion, no gene assigned.
- Sodium [extracellular space] + L-Serine [extracellular space] → Sodium [cytosol] + L-Serine [cytosol]. L-serine via sodium symport, no gene assigned.
- Spermidine [cytosol] + H+ [extracellular space] → H+ [cytosol] + Spermidine [extracellular space]. Spermidine transport out via proton antiport, encoded by LP475_RS01050 [WP_057806531_1].
- H+ [extracellular space] + Succinate [extracellular space] ⇌ H+ [cytosol] + Succinate [cytosol]. Succinate transport via proton symport, encoded by LP475_RS08530 [WP_057807764_1].
- Sodium [extracellular space] + Thymidine [extracellular space] → Sodium [cytosol] + Thymidine [cytosol]. Thymidine transport in via sodium symport, encoded by LP475_RS00430 [WP_057806351_1].
- H+ [extracellular space] + Thiamin [extracellular space] → H+ [cytosol] + Thiamin [cytosol]. Thiamine transport in via proton symport, no gene assigned.
- Sodium [extracellular space] + L-Threonine [extracellular space] → Sodium [cytosol] + L-Threonine [cytosol]. L-threonine  via sodium symport, no gene assigned.
- Sodium [extracellular space] + Uridine [extracellular space] → Sodium [cytosol] + Uridine [cytosol]. Uridine transport in via sodium symport, encoded by LP475_RS00430 [WP_057806351_1].
- Xanthine [extracellular space] ⇌ Xanthine [cytosol]. Xanthine reversible transport, encoded by LP475_RS08050 [WP_057806907_1].
- H+ [extracellular space] + Xanthosine [extracellular space] ⇌ H+ [cytosol] + Xanthosine [cytosol]. Xanthosine transport in via proton symport, no gene assigned.
- 2-Oxoglutarate [cytosol] + L-Malate [extracellular space] ⇌ L-Malate [cytosol] + 2-Oxoglutarate [extracellular space]. Alpha ketoglutaratemalate transporter, encoded by LP475_RS07010 [WP_057808056_1].
- 2-Oxoglutarate [extracellular space] + H+ [extracellular space] ⇌ 2-Oxoglutarate [cytosol] + H+ [cytosol]. 2 oxoglutarate reversible transport via symport, encoded by LP475_RS08530 [WP_057807764_1].